EMBL GEMs Caecibacter massiliensis Marseille P2974: genome-scale metabolic model of Caecibacter massiliensis Marseille P2974
Built automatically with CarveMe from the RefSeq genome (Machado et al. 2018, PMID 30192979).

The model has 1339 reactions, 1003 metabolites and 628 genes. Metabolites by compartment: cytosol 734, periplasm 144, extracellular space 125.
The model file names no subsystems; reactions are grouped by the subsystem or pathway that their identifiers have in BiGG, VMH, KEGG or MetaCyc, so a group may be only a fragment of its pathway.

Subsystems (reactions, genes):
- Exchange and demand reactions: 127, 0
- Glycerophospholipid metabolism: 110, 11
- Cofactor and Prosthetic Group Biosynthesis: 101, 78
- Cell Envelope Biosynthesis: 88, 30
- Alternate Carbon Metabolism: 82, 68
- Transport, Inner Membrane: 81, 41
- Nucleotide Salvage Pathway: 81, 39
- Transport: 64, 77
- Lipopolysaccharide Biosynthesis / Recycling: 52, 24
- Inorganic Ion Transport and Metabolism: 32, 14
- Membrane Lipid Metabolism: 30, 9
- Arginine and proline metabolism: 29, 28
- Transport, extracellular: 29, 23
- Transport, Outer Membrane Porin: 28, 1
- Murein Recycling: 26, 8
- Purine and Pyrimidine Biosynthesis: 22, 23
- Glycolysis / Gluconeogenesis: 22, 30
- Reactions with no subsystem: 21, 20
- Tyrosine, Tryptophan, and Phenylalanine Metabolism: 20, 29
- Methionine Metabolism: 17, 14
- Valine, leucine, and isoleucine metabolism: 14, 18
- Threonine and Lysine Metabolism: 13, 16
- Murein Biosynthesis: 12, 6
- Folate Metabolism: 12, 7
- Histidine metabolism: 11, 12
- Amino acids and related molecules: 11, 9
- Pyruvate metabolism: 10, 12
- Pentose phosphate pathway: 10, 13
- Cysteine Metabolism: 9, 11
- Transport, Outer Membrane: 7, 0
- Citric Acid Cycle: 7, 5
- Vitamins and Cofactor Biosynthesis: 7, 5
- Alanine and Aspartate Metabolism: 7, 8
- Glycine and Serine Metabolism: 7, 11
- Amino Acid Metabolism: 6, 7
- Methylglyoxal Metabolism: 6, 6
- Carbohydrates and related molecules: 5, 3
- 4 hydroxyphenylacetate catabolism: 5, 3
- Glutamate metabolism: 5, 5
- Anaplerotic Reactions: 5, 5
- PHAs Metabolism: 4, 1
- Aromatic Compound degradation: 4, 1
- Lipids: 4, 2
- Energy Metabolism: 4, 5
- Oxidative Phosphorylation: 4, 2
- Glycolysis: 3, 1
- Butanoate metabolism: 3, 3
- Riboflavin metabolism: 3, 3
- Nucleotide Metabolism: 3, 3
- TCA cycle: 3, 2
- Glycerolipid metabolism: 3, 3
- Sulfur metabolism: 3, 1
- Pyrimidine metabolism: 3, 3
- Folate biosynthesis: 3, 2
- Putative Transporters: 3, 3
- Glyoxylate and dicarboxylate metabolism: 3, 2
- NAD Metabolism: 3, 4
- Central Metabolism: 3, 2
- Nucleotides and nucleic acids: 2, 2
- Fatty Acid Degradation: 2, 2
- Nucleotides: 2, 1
- Thiamine metabolism: 2, 1
- Starch and sucrose metabolism: 2, 2
- Fatty acid synthesis: 2, 0
- Nitrogen metabolism: 2, 1
- Sugar Metabolism: 2, 0
- Redox Metabolism: 2, 1
- Biomass and maintenance functions: 2, 3
- Respiration: 2, 2
- Aromatic Compounds Degradation, B Ketoadipate pathway: 1, 0
- Benzoate degradation: 1, 1
- Urea cycle and metabolism of amino groups: 1, 1
- Phenylalanine, tyrosine and tryptophan biosynthesis: 1, 2
- ATP-driven transport: 1, 3
- Coenzymes and prosthetic groups: 1, 1
- Cellulose Metabolism: 1, 0
- Fatty Acid Metabolism: 1, 0
- Glyoxylate Metabolism: 1, 1
- Glutathione metabolism: 1, 1
- Nitrite metabolism: 1, 1
- Tyrosine metabolism: 1, 1
- Citrate cycle (TCA cycle): 1, 1
- 1 2 Propanediol Catabolism: 1, 0
- Nicotinate and nicotinamide metabolism: 1, 1
- Nitrate Reduction Pathway: 1, 3
- Photorespiration/Glyoxylate Degredation: 1, 1
- Propanoate metabolism: 1, 2
- Vitamin B6 metabolism: 1, 1
- Raffinose Metabolism: 1, 1
- Fructose and mannose metabolism: 1, 2
- Secondary transporters: 1, 0
- Glycogen and sucrose metabolism: 1, 0
- Cofactor and Prosthetic Group Metabolism: 1, 1
- Glycine, serine, alanine, and threonine metabolism: 1, 1
- Tryptophan metabolism: 1, 5
- Aminosugar metabolism: 1, 1

Biomass reaction Biomass reaction: 0.000215957 10-Formyltetrahydrofolate + 0.497466 L-Alanine + 0.000215957 S-Adenosyl-L-methionine + 0.286451 L-Arginine + 0.233442 L-Asparagine + 0.233442 L-Aspartate + 52.4155 ATP + 0.00504062 Calcium + 0.00504062 Chloride + 0.000557809 Coenzyme A + 9.68419e-05 Co2+ + 0.129292 CTP + 0.000686609 Cu2+ + 0.0886878 L-Cysteine + 0.0253397 DATP + 0.0261638 DCTP + 0.0261638 DGTP + 0.0253397 DTTP + 0.000215957 Flavin adenine dinucleotide oxidized + 0.00650293 Fe2+ + 0.00756142 Fe3+ + 0.254849 L-Glutamine + 0.254849 L-Glutamate + 0.59329 Glycine + 0.208303 GTP + 47.0666 H2O + 0.0917461 L-Histidine + 0.281354 L-Isoleucine + 0.189029 Potassium + 0.436303 L-Leucine + 0.332324 L-Lysine + 0.148832 L-Methionine + 0.00840103 Magnesium + 0.000215957 5,10-Methylenetetrahydrofolate + 0.000669178 Mn2+ + 9.68419e-05 Menaquinol 8 + 0.00177318 Nicotinamide adenine dinucleotide + 0.000432883 Nicotinamide adenine dinucleotide phosphate + 0.179414 L-Phenylalanine + 0.214074 L-Proline + 0.000215957 Pyridoxal 5'-phosphate + 0.000215957 Riboflavin + 0.208977 L-Serine + 0.004201 Sulfate + 0.000215957 5,6,7,8-Tetrahydrofolate + 0.000215957 Thiamine diphosphate + 0.245675 L-Threonine + 0.0550478 L-Tryptophan + 0.133541 L-Tyrosine + 0.0968419 Undecaprenyl-diphospho-N-acetylmuramoyl-(N-acetylglucosamine)-L-ala-D-glu-meso-2,6-diaminopimeloyl-D-ala-D-ala + 0.139553 UTP + 0.409798 L-Valine + 0.000330231 Zinc => 52.2462 ADP + 52.2462 H+ + 52.242 Phosphate + 0.749462 Diphosphate